One subsystem of AGORA 1.03 Mycobacterium avium subsp. avium ATCC 25291, a genome-scale metabolic model of Mycobacterium avium subsp. avium ATCC 25291: 27 reactions and 26 genes.

1. homoserine O-trans-acetylase, EC 2.3.1.31
   Acetyl-CoA + L-homoserine <=> O-Acetyl-L-homoserine + CoA  (cytosol)
   Genes: 553481.3.peg.3713

2. O-acetylhomoserine (thiol)-lyase, EC 2.5.1.49
   O-Acetyl-L-homoserine + Hydrogen sulfide => acetate + H+ + L-homocysteine  (cytosol)
   Genes: 553481.3.peg.3712 or 553481.3.peg.4171

3. O-Acetyl-L-homoserine acetate-lyase
   O-Acetyl-L-homoserine + Reduced thioredoxin + thiosulfate(2-) <=> acetate + H+ + L-homocysteine + Sulfite + Oxidized thioredoxin  (cytosol)
   Genes: 553481.3.peg.3712 or 553481.3.peg.4171

4. cysteine synthase (Thiosulfate)
   O-Acetyl-L-serine + Reduced thioredoxin + thiosulfate(2-) <=> acetate + L-cysteine + H+ + Sulfite + Oxidized thioredoxin  (cytosol)
   Genes: 553481.3.peg.1742 or 553481.3.peg.395

5. Cysteine Desulfhydrase, EC 4.4.1.1, 4.4.1.28, 4.4.1.8
   L-cysteine + H2O => Hydrogen sulfide + Ammonium + pyruvate  (cytosol)
   Genes: g.2261.peg.2960 or g.2261.peg.610

6. cysteine synthase, EC 2.5.1.47, 2.5.1.65
   O-Acetyl-L-serine + Hydrogen sulfide => acetate + L-cysteine + H+  (cytosol)
   Genes: 553481.3.peg.1742 or 553481.3.peg.395

7. O-Acetyl-L-homoserine succinate-lyase (adding cysteine), EC 2.5.1.48
   O-Acetyl-L-homoserine + L-cysteine => acetate + L-cystathionine + H+  (cytosol)

8. Cystathionine G-Lyase, EC 4.4.1.1
   L-cystathionine + H2O => 2-Oxobutanoate + L-cysteine + Ammonium  (cytosol)
   Genes: g.2261.peg.610 or g.2261.peg.2960

9. O-succinylhomoserine lyase (elimination), reversible, EC 2.5.1.48, 4.2.99.9, 4.3.1
   H2O + O-Succinyl-L-homoserine <=> 2-Oxobutanoate + H+ + Ammonium + Succinate  (cytosol)

10. O-succinylhomoserine lyase reversible
   L-cysteine + O-Succinyl-L-homoserine <=> L-cystathionine + H+ + Succinate  (cytosol)

11. cystathionine b-lyase, EC 4.4.1.8
   L-cystathionine + H2O => L-homocysteine + Ammonium + pyruvate  (cytosol)

12. Adenosylhomocysteinase
   S-Adenosyl-L-homocysteine + H2O <=> Adenosine + L-homocysteine  (cytosol)
   Genes: g.2261.peg.2765 or (g.2261.peg.191 or g.2261.peg.835)

13. Cystathionine Beta-Synthase, EC 4.2.1.22
   L-homocysteine + L-serine => L-cystathionine + H2O  (cytosol)
   Genes: 553481.3.peg.1037

14. homocysteine S-methyltransferase, EC 2.1.1, 2.1.1.10
   S-Adenosyl-L-methionine + L-homocysteine => S-Adenosyl-L-homocysteine + H+ + L-methionine  (cytosol)
   Genes: 553481.3.peg.1493

15. Methyltransferase
   5 Methyltetrahydropteroyltri L glutamate + S-Adenosyl-L-homocysteine + H+ <=> S-Adenosyl-L-methionine + Tetrahydropteroyltri L glutamate  (cytosol)
   Genes: g.2261.peg.829

16. Methionine Adenosyltransferase, EC 2.5.1.6
   ATP + H2O + L-methionine => S-Adenosyl-L-methionine + phosphate + Diphosphate  (cytosol)
   Genes: g.2261.peg.1059

17. Homocysteine Methyltransferase, EC 2.1.1.10
   L-homocysteine + S-Methyl-L-methionine => H+ + 2 L-methionine  (cytosol)
   Genes: g.2261.peg.244

18. Methionine Synthase, EC 2.1.1.13
   5-Methyltetrahydrofolate + L-homocysteine => H+ + L-methionine + 5,6,7,8-Tetrahydrofolate  (cytosol)
   Genes: g.2261.peg.1372

19. 5 methyltetrahydropteroyltriglutamate homocysteine S methyltransferase
   5 Methyltetrahydropteroyltri L glutamate + L-homocysteine => L-methionine + Tetrahydropteroyltri L glutamate  (cytosol)
   Genes: 553481.3.peg.1091

20. O-succinylhomoserine lyase (H2S), irreversible, EC 2.5.1.-, 2.5.1.48
   Hydrogen sulfide + O-Succinyl-L-homoserine => H+ + L-homocysteine + Succinate  (cytosol)
   Genes: g.2261.peg.3731 or g.2261.peg.3440

21. sulfite reductase (NADPH2), EC 1.8.1.2
   3 H2O + Hydrogen sulfide + 3 NADP+ <=> 5 H+ + 3 NADPH + Sulfite  (cytosol)
   Genes: g.2261.peg.242 and unknown gene

22. homoserine O-succinyltransferase, EC 2.3.1.46
   L-homoserine + Succinyl-CoA => CoA + O-Succinyl-L-homoserine  (cytosol)
   Genes: g.2261.peg.4223

23. 3-Mercaptolactate:NAD+ Oxidoreductase
   3-Mercaptolactate + NAD+ <=> H+ + 3-mercaptopyruvate + NADH  (cytosol)
   Genes: g.2261.peg.1039

24. 3-Mercaptopyruvate Sulfurtransferase, EC 2.8.1.2
   hydrogen cyanide + 3-mercaptopyruvate => H+ + pyruvate + thiocyanate  (cytosol)
   Genes: g.2261.peg.1947

25. RE3009C
   Phosphoadenosine phosphosulfate + Reduced thioredoxin => 2 H+ + adenosine 3,5-bismonophosphate(4-) + Sulfite + Oxidized thioredoxin  (cytosol)
   Genes: (g.2261.peg.268 or g.2261.peg.376) and (g.2261.peg.268 or g.2261.peg.376)

26. S-ribosylhomocysteine cleavage enzyme, EC 4.4.1.21
   S-Ribosyl-L-homocysteine => 4,5-dihydroxy-2,3-pentanedione + L-homocysteine  (cytosol)

27. Serine acetyltransferase (EC 2.3.1.30)
   Acetyl-CoA + L-serine => O-Acetyl-L-serine + CoA  (cytosol)
   Genes: 553481.3.peg.1741

Subsystem: Methionine and cysteine metabolism